KBase model GCF_000737575.1: Streptomycin biosynthesis
Organism: Synechococcus sp. KORDI-49
6 reactions and 7 genes.
The model file names no subsystems; reactions are grouped by the subsystem or pathway that their identifiers have in BiGG, VMH, KEGG or MetaCyc, so a group may be only a fragment of its pathway.

1. dTTP:alpha-D-glucose-1-phosphate thymidylyltransferase, EC 2.7.7.24
   Glucose-1-phosphate + TTP <-> PPi + dTDPglucose  (cytosol)
   Genes: KR49_RS04810

2. dTDPglucose 4,6-hydro-lyase, EC 4.2.1.46
   dTDPglucose -> H2O + dTDP-4-oxo-6-deoxy-D-glucose  (cytosol)
   Genes: KR49_RS04825 and KR49_RS09160

3. dTDP-4-dehydro-6-deoxy-D-glucose 3,5-epimerase, EC 5.1.3.13
   dTDP-4-oxo-6-deoxy-D-glucose <-> dTDP-4-oxo-L-rhamnose  (cytosol)
   Genes: KR49_RS04815

4. dTDP-6-deoxy-L-mannose:NADP+ 4-oxidoreductase, EC 1.1.1.133
   NADP + dTDP-rhamnose <-> NADPH + H+ + dTDP-4-oxo-L-rhamnose  (cytosol)
   Genes: KR49_RS04820

5. 1D-myo-Inositol 3-phosphate phosphohydrolase, EC 3.1.3.25
   H2O + Inositol 3-phosphate -> Phosphate + L-Inositol  (cytosol)
   Genes: KR49_RS01640

6. ATP:D-glucose 6-phosphotransferase, EC 2.7.1.1, 2.7.1.2
   ATP + D-Glucose <-> ADP + H+ + D-glucose-6-phosphate  (cytosol)
   Genes: KR49_RS00480

Genes: KR49_RS04815, KR49_RS04825, KR49_RS09160, KR49_RS04810, KR49_RS01640, KR49_RS00480, KR49_RS04820